Terpenoid backbone biosynthesis in an organism or community that the file does not name
Subsystem of SRR9275122.asm1 (Gibbons-Lab/2021_microbiome_course_data), a genome-scale metabolic model of an organism or community that the file does not name. It holds 3 reactions and 3 genes.
The model file names no subsystems; reactions are grouped by the subsystem or pathway that their identifiers have in BiGG, VMH, KEGG or MetaCyc, so a group may be only a fragment of its pathway.

1. Geranylgeranyltranstransferase, EC 2.5.1.81
   Geranylgeranyl diphosphate + Isopentenyl diphosphate => All trans Pentaprenyl diphosphate + Diphosphate  (cytosol)
   Genes: k141_196_8 or k141_404_16

2. Trans pentaprenyltranstransferase, EC 2.5.1.-
   Isopentenyl diphosphate + All trans Pentaprenyl diphosphate => All trans Hexaprenyl diphosphate + Diphosphate  (cytosol)
   Genes: k141_196_8

3. 2C-methyl-D-erythritol 2,4 cyclodiphosphate dehydratase
   2-C-methyl-D-erythritol 2,4-cyclodiphosphate + NADPH => 1-hydroxy-2-methyl-2-(E)-butenyl 4-diphosphate + H2O + NADP+  (cytosol)
   Genes: k141_216_29

Genes: k141_196_8, k141_404_16, k141_216_29